CoA synthesis in Yersinia enterocolitica subsp palearctica YE 150
Subsystem of AGORA2 Yersinia enterocolitica subsp palearctica YE 150, a genome-scale metabolic model of Yersinia enterocolitica subsp palearctica YE 150, version 2.01. It holds 13 reactions and 12 genes.

reaction | equation | compartment | EC | gene rule | PMID
r0578: ATP:Pantothenate 4-Phosphotransferase | ATP + pantetheine <=> ADP + proton + Pantetheine 4-phosphate | cytosol | 2.7.1.33 | 1329366.3.3471_7.peg | -
PTPAT: Phosphopantetheine Adenylyltransferase (Ec 2.7.7.3) | ATP + proton + Pantetheine 4-phosphate => Dephospho-CoA + Diphosphate | cytosol | - | 1329366.3.2874_15.peg | -
DPCOAK: Dephospho Coenzyme A Kinase | ATP + Dephospho-CoA => ADP + Coenzyme A + proton | cytosol | 2.7.1.24 | 1329366.3.3918_12.peg | -
2DHPL: 2 dehydropantoate formaldehyde lyase 3 methyl 2 oxobutanoate forming | 2-Dehydropantoate <=> 3-methyl-2-oxobutanoate + formaldehyde | cytosol | - | YE150_RS03985 | -
MOHMT: 3-methyl-2-oxobutanoate hydroxymethyltransferase | 3-methyl-2-oxobutanoate + Water + 5,10-Methylenetetrahydrofolate => 2-Dehydropantoate + 5,6,7,8-Tetrahydrofolate | cytosol | 2.1.2.11 | 1329366.3.3952.peg | -
DPR: 2-dehydropantoate 2-reductase | 2-Dehydropantoate + proton + Nicotinamide adenine dinucleotide phosphate - reduced => Nicotinamide adenine dinucleotide phosphate + (R)-Pantoate | cytosol | 1.1.1.169 | 1329366.3.1536.peg or 1329366.3.2056.peg | -
PANTS: pantothenate synthase | beta-alanine + ATP + (R)-Pantoate => AMP + proton + (R)-Pantothenate + Diphosphate | cytosol | 6.3.2.1 | 1329366.3.3951.peg | -
PNTK: Pantothenate Kinase | ATP + (R)-Pantothenate => D-4-Phosphopantothenate + ADP + proton | cytosol | 2.7.1.33 | 1329366.3.3471_7.peg | -
PPNCL3: Phosphopantothenate-Cysteine Ligase | D-4-Phosphopantothenate + ATP + L-cysteine => N-((R)-4-Phosphopantothenoyl)-L-cysteine + AMP + proton + Diphosphate | cytosol | 6.3.2.-, 6.3.2.5 | YE150_RS06920 | -
PPCDC: Phosphopantothenoylcysteine Decarboxylase | N-((R)-4-Phosphopantothenoyl)-L-cysteine + proton => Carbon dioxide + Pantetheine 4-phosphate | cytosol | 4.1.1.36 | 1329366.3.2879.peg | -
r0671: (R)-4-Phosphopantothenate:L-Cysteine Ligase Ec:6.3.2.5 | D-4-Phosphopantothenate + CTP + L-cysteine => N-((R)-4-Phosphopantothenoyl)-L-cysteine + CMP + proton + Diphosphate | cytosol | 6.3.2.5 | 1329366.3.2879.peg | -
ACPS1: acyl-carrier protein synthase | apoprotein + Coenzyme A => acyl carrier protein + proton + adenosine 3,5-bismonophosphate(4-) | cytosol | 2.7.8.7 | YE150_RS00485 | -
ACPpds: [acyl-carrier-protein] phosphodiesterase | acyl carrier protein + Water => apoprotein + proton + Pantetheine 4-phosphate | cytosol | 3.1.4.14 | YE150_RS10600 | -

Genes: YE150_RS03985, YE150_RS00485, YE150_RS10600, 1329366.3.3918_12.peg, 1329366.3.1536.peg, 1329366.3.2056.peg, 1329366.3.3952.peg, 1329366.3.3951.peg, 1329366.3.3471_7.peg, 1329366.3.2879.peg, YE150_RS06920, 1329366.3.2874_15.peg